A KEGG organism pathway
Organism: Legionella pneumophila subsp. pneumophila Lorraine (serogroup 1) (Prokaryotes > Bacteria > other Gammaproteobacteria > Legionella)
Projected from a reference pathway through KEGG orthologs, so not all of it need apply to this organism.

Reaction sequence 1:
1) Acetyl-CoA + Oxaloacetate <=> Citrate. Citrate + CoA <=> Acetyl-CoA + H2O + Oxaloacetate (R00351, EC 2.3.3.1). Catalysed by citrate synthase: gltA (LPO_1412).
2) Citrate <=> Isocitrate. Citrate <=> cis-Aconitate + H2O (R01325, EC 4.2.1.3). Catalysed by aconitate hydratase: acnA (LPO_1728). Then: Isocitrate <=> cis-Aconitate + H2O (R01900, EC 4.2.1.3). Catalysed by aconitate hydratase: acnA. Alternatively: Citrate <=> Isocitrate (R01324, EC 4.2.1.3). Catalysed by aconitate hydratase: acnA.
3) Isocitrate => 2-Oxoglutarate. Isocitrate + NADP+ <=> Oxalosuccinate + NADPH + H+ (R01899, EC 1.1.1.42). Catalysed by isocitrate dehydrogenase: icd (LPO_0895). Then: Oxalosuccinate <=> 2-Oxoglutarate + CO2 (R00268, EC 1.1.1.42). Catalysed by isocitrate dehydrogenase: icd. Alternatively: Isocitrate + NADP+ <=> 2-Oxoglutarate + CO2 + NADPH + H+ (R00267, EC 1.1.1.42). Catalysed by isocitrate dehydrogenase: icd.
4) 2-Oxoglutarate + Enzyme N6-(lipoyl)lysine => [Dihydrolipoyllysine-residue succinyltransferase] S-succinyldihydrolipoyllysine. 2-Oxoglutarate + Thiamin diphosphate <=> 3-Carboxy-1-hydroxypropyl-ThPP + CO2 (R00621, EC 1.2.4.2). Catalysed by 2-oxoglutarate dehydrogenase E1 component: sucA (LPO_0607). Then: 3-Carboxy-1-hydroxypropyl-ThPP + Enzyme N6-(lipoyl)lysine <=> [Dihydrolipoyllysine-residue succinyltransferase] S-succinyldihydrolipoyllysine + Thiamin diphosphate (R03316, EC 1.2.4.2). Catalysed by 2-oxoglutarate dehydrogenase E1 component: sucA. Alternatively: 2-Oxoglutarate + Enzyme N6-(lipoyl)lysine <=> [Dihydrolipoyllysine-residue succinyltransferase] S-succinyldihydrolipoyllysine + CO2 (R01700, EC 1.2.4.2). Catalysed by 2-oxoglutarate dehydrogenase E1 component: sucA.
5) [Dihydrolipoyllysine-residue succinyltransferase] S-succinyldihydrolipoyllysine <=> Succinyl-CoA + Enzyme N6-(dihydrolipoyl)lysine. Succinyl-CoA + Enzyme N6-(dihydrolipoyl)lysine <=> CoA + [Dihydrolipoyllysine-residue succinyltransferase] S-succinyldihydrolipoyllysine (R02570, EC 2.3.1.61). Catalysed by 2-oxoglutarate dehydrogenase E2 component (dihydrolipoamide succinyltransferase): sucB (LPO_0608).
6) Enzyme N6-(dihydrolipoyl)lysine <=> Enzyme N6-(lipoyl)lysine. Enzyme N6-(dihydrolipoyl)lysine + NAD+ <=> Enzyme N6-(lipoyl)lysine + NADH + H+ (R07618, EC 1.8.1.4). Catalysed by dihydrolipoyl dehydrogenase: lpd (LPO_1515).
Alternative to steps 4-5: 2-Oxoglutarate <=> Succinyl-CoA. 2 Reduced ferredoxin + Succinyl-CoA + CO2 + 2 H+ <=> 2 Oxidized ferredoxin + 2-Oxoglutarate + CoA (R01197, EC 1.2.7.11, 1.2.7.3). Catalysed by 2-oxoglutarate/2-oxoacid ferredoxin oxidoreductase subunit alpha: korA (LPO_1031); 2-oxoglutarate/2-oxoacid ferredoxin oxidoreductase subunit beta: LPO_1032.
7) Succinyl-CoA <=> Succinate. ATP + Succinate + CoA <=> ADP + Orthophosphate + Succinyl-CoA (R00405, EC 6.2.1.5). Catalysed by succinyl-CoA synthetase alpha subunit: sucD (LPO_0610); succinyl-CoA synthetase beta subunit: sucC (LPO_0609).
8) Succinate <=> Fumarate. Quinone + Succinate <=> Hydroquinone + Fumarate (R02164, EC 1.3.5.1). Catalysed by succinate dehydrogenase flavoprotein subunit: sdhA (LPO_0605); succinate dehydrogenase iron-sulfur subunit: sdhB (LPO_0606); succinate dehydrogenase cytochrome b subunit: sdhC (LPO_0603); succinate dehydrogenase membrane anchor subunit: sdhD (LPO_0604).
9) Fumarate <=> (S)-Malate. (S)-Malate <=> Fumarate + H2O (R01082, EC 4.2.1.2). Catalysed by fumarate hydratase, class II: fumC (LPO_3262).
10) (S)-Malate <=> Oxaloacetate. (S)-Malate + NAD+ <=> Oxaloacetate + NADH + H+ (R00342, EC 1.1.1.37). Catalysed by malate dehydrogenase: mdh (LPO_2431).

Reaction sequence 2:
1) Pyruvate + Thiamin diphosphate => 2-(alpha-Hydroxyethyl)thiamine diphosphate. Pyruvate + Thiamin diphosphate <=> 2-(alpha-Hydroxyethyl)thiamine diphosphate + CO2 (R00014, EC 1.2.4.1). Catalysed by pyruvate dehydrogenase E1 component: aceE (LPO_1517).
2) 2-(alpha-Hydroxyethyl)thiamine diphosphate + Enzyme N6-(lipoyl)lysine <=> [Dihydrolipoyllysine-residue acetyltransferase] S-acetyldihydrolipoyllysine + Thiamin diphosphate (R03270, EC 1.2.4.1). Catalysed by pyruvate dehydrogenase E1 component: aceE.
3) [Dihydrolipoyllysine-residue acetyltransferase] S-acetyldihydrolipoyllysine <=> Acetyl-CoA + Enzyme N6-(dihydrolipoyl)lysine. Acetyl-CoA + Enzyme N6-(dihydrolipoyl)lysine <=> CoA + [Dihydrolipoyllysine-residue acetyltransferase] S-acetyldihydrolipoyllysine (R02569, EC 2.3.1.12). Catalysed by pyruvate dehydrogenase E2 component (dihydrolipoyllysine-residue acetyltransferase): aceF (LPO_1516).
Alternative to steps 1-3: Pyruvate => Acetyl-CoA. Pyruvate + CoA + NAD+ <=> Acetyl-CoA + CO2 + NADH + H+ (R00209, EC 1.2.1.104). Catalysed by pyruvate dehydrogenase E1 component: aceE; dihydrolipoyl dehydrogenase: lpd; pyruvate dehydrogenase E2 component (dihydrolipoyllysine-residue acetyltransferase): aceF. Alternatively: 2 Reduced ferredoxin + Acetyl-CoA + CO2 + 2 H+ <=> 2 Oxidized ferredoxin + Pyruvate + CoA (R01196, EC 1.2.7.11). Catalysed by 2-oxoglutarate/2-oxoacid ferredoxin oxidoreductase subunit alpha: korA; 2-oxoglutarate/2-oxoacid ferredoxin oxidoreductase subunit beta: LPO_1032.
4) Enzyme N6-(dihydrolipoyl)lysine <=> Enzyme N6-(lipoyl)lysine. Reaction R07618 (lpd), as in step 6 of reaction sequence 1.

Further reactions:
Pyruvate => Oxaloacetate. ATP + Pyruvate + HCO3- <=> ADP + Orthophosphate + Oxaloacetate (R00344, EC 6.4.1.1). Catalysed by pyruvate carboxylase subunit A: accC (LPO_2943); pyruvate carboxylase subunit B: dcoA (LPO_0532).

Name of this pathway: Citrate cycle (TCA cycle) - Legionella pneumophila subsp. pneumophila Lorraine (serogroup 1)
KEGG pathway lpo00020
Class: Metabolism > Carbohydrate metabolism

Modules complete in this genome:
Citrate cycle, first carbon oxidation, oxaloacetate => 2-oxoglutarate (M00010)
Citrate cycle, second carbon oxidation, 2-oxoglutarate => oxaloacetate (M00011)
Citrate cycle (TCA cycle, Krebs cycle) (M00009)
Pyruvate oxidation, pyruvate => acetyl-CoA (M00307)
Methylcitrate cycle (M00982)
